Nicotinate and nicotinamide metabolism in an organism or community that the file does not name
Subsystem of AAA027L17 (celawson87/reverseEcology), a genome-scale metabolic model of an organism or community that the file does not name. It holds 7 reactions and 6 genes.
The model file names no subsystems; reactions are grouped by the subsystem or pathway that their identifiers have in BiGG, VMH, KEGG or MetaCyc, so a group may be only a fragment of its pathway.

1. L-aspartate oxidase (rxn00338_c), EC 1.4.3.16
   O2 + L-Aspartate => H2O2 + H+ + Iminoaspartate  (cytosol)
   Genes: AAA027L17_CDS_1433

2. quinolinate synthase (rxn02988_c), EC 2.5.1.72
   Glycerone-phosphate + Iminoaspartate => 2 H2O + Phosphate + H+ + Quinolinate  (cytosol)
   Genes: AAA027L17_CDS_1432

3. Nicotinate-nucleotide:pyrophosphate phosphoribosyltransferase (rxn02402_c), EC 2.4.2.19
   2 H+ + PRPP + Quinolinate => CO2 + PPi + Nicotinate ribonucleotide  (cytosol)
   Genes: AAA027L17_CDS_1434

4. ATP:nicotinamide-nucleotide adenylyltransferase (rxn02155_c), EC 2.7.7.1, 2.7.7.18
   ATP + Nicotinate ribonucleotide <=> PPi + Deamido-NAD  (cytosol)
   Genes: AAA027L17_CDS_1641

5. Deamino-NAD+:ammonia ligase (AMP-forming) (rxn00138_c), EC 6.3.1.5, 6.3.5.1
   ATP + NH3 + Deamido-NAD => NAD + PPi + AMP  (cytosol)
   Genes: AAA027L17_CDS_1117

6. Deamido-NAD+:L-glutamine amido-ligase (AMP-forming) (rxn00190_c), EC 6.3.5.1
   H2O + ATP + L-Glutamine + Deamido-NAD => NAD + PPi + AMP + L-Glutamate  (cytosol)
   Genes: AAA027L17_CDS_1117

7. ATP:NAD+ 2'-phosphotransferase (rxn00077_c), EC 2.7.1.23
   ATP + NAD <=> NADP + ADP  (cytosol)
   Genes: AAA027L17_CDS_1044